cyanate degradation in Stanieria cyanosphaera
Subsystem of Stanieria-Cyanosphaera (paromita98/RECONSTRUCTION-OF-GENOME-SCALE-METABOLIC-MODEL), a genome-scale metabolic model of Stanieria cyanosphaera. It holds 5 reactions and 5 genes.

reaction | equation | compartment | EC | gene rule | PMID
carbonate hydro-lyase (carbon-dioxide-forming) | H+ + H2CO3 <-> H2O + CO2 | cytosol | 4.2.1.1 | NC_019748_1_1562470_1561961 and NC_019748_1_1563176_1562583 and NC_019748_1_4406136_4404955 and NC_019748_1_664004_665503 and NC_019748_1_964535_963957 | -
Cyanate C-N-lyase | H+ + H2CO3 + Cyanate -> CO2 + Carbamate | cytosol | 4.2.1.104 | - | -
carbamate hydro-lyase | 2 H+ + Carbamate <-> CO2 + NH3 | cytosol | 4.2.1.104 | - | -
carbamate hydro-lyase | H2O + Cyanate -> Carbamate | cytosol | 4.2.1.104 | - | -
cyanate C-N-lyase | 3 H+ + H2CO3 + Cyanate -> 2 CO2 + NH3 | cytosol | 4.2.1.104 | - | -

Genes: NC_019748_1_1562470_1561961, NC_019748_1_1563176_1562583, NC_019748_1_4406136_4404955, NC_019748_1_664004_665503, NC_019748_1_964535_963957